One subsystem of GCA_000012845.1 (dienerlab/2026_strain_course), a genome-scale metabolic model of an organism or community that the file does not name: 19 reactions and 6 genes.

reaction | equation | compartment | EC | gene rule | PMID
Glycerol:NAD+ oxidoreductase | NAD + Glycerol <=> H+ + NADH + D-Glyceraldehyde | cytosol | 1.1.1.21 | CP000140_1_1203 or CP000140_1_1806 | -
(R)-2,3-Dihydroxy-3-methylbutanoate:NADP+ oxidoreductase (isomerizing) | NADP + (2R)-2,3-dihydroxy-3-methylbutanoate <=> H+ + NADPH + (2S)-2-hydroxy-2-methyl-3-oxobutanoate | cytosol | 1.1.1.86 | - | -
(S)-2-Acetolactate pyruvate-lyase (carboxylating) | TPP + (2S)-2-hydroxy-2-methyl-3-oxobutanoate <=> Pyruvate + 2-Hydroxyethyl-ThPP | cytosol | 2.2.1.6 | CP000140_1_1002 or CP000140_1_2102 | -
pyruvate:pyruvate acetaldehydetransferase (decarboxylating) | 2 Pyruvate + H+ => CO2 + ALCTT | cytosol | 2.2.1.6 | CP000140_1_1002 or CP000140_1_2102 | -
2-Acetolactate pyruvate-lyase (carboxylating) | ALCTT + TPP <=> Pyruvate + 2-Hydroxyethyl-ThPP | cytosol | 2.2.1.6 | CP000140_1_1002 or CP000140_1_2102 | -
pyruvate:thiamin diphosphate acetaldehydetransferase (decarboxylating) | Pyruvate + H+ + TPP => CO2 + 2-Hydroxyethyl-ThPP | cytosol | 2.2.1.6 | CP000140_1_1002 or CP000140_1_2102 | -
(S)-2-Aceto-2-hydroxybutanoate pyruvate-lyase (carboxylating) | 2-Hydroxyethyl-ThPP + 2-Oxobutyrate <=> TPP + 2-Aceto-2-hydroxybutanoate | cytosol | 2.2.1.6 | CP000140_1_1002 or CP000140_1_2102 | -
(S)-2-Aceto-2-hydroxybutanoate:NADP+ oxidoreductase (isomerizing) | 2-Aceto-2-hydroxybutanoate <=> (R)-3-Hydroxy-3-methyl-2-oxopentanoate | cytosol | 1.1.1.86 | - | -
(R)-2,3-Dihydroxy-3-methylpentanoate:NADP+ oxidoreductase (isomerizing) | NADP + 2,3-Dihydroxy-3-methylvalerate <=> H+ + NADPH + (R)-3-Hydroxy-3-methyl-2-oxopentanoate | cytosol | 1.1.1.86 | - | -
ketol-acid reductoisomerase (2-Acetolactate) | H+ + NADPH + 2-Aceto-2-hydroxybutanoate <=> NADP + 2,3-Dihydroxy-3-methylvalerate | cytosol | 1.1.1.86 | - | -
(R)-2,3-Dihydroxy-3-methylpentanoate hydro-lyase | 2,3-Dihydroxy-3-methylvalerate => H2O + 3MOP | cytosol | 4.2.1.9 | CP000140_1_174 or CP000140_1_2103 | -
dihydroxy-acid dehydratase (2,3-dihydroxy-3-methylpentanoate) | 2,3-Dihydroxy-3-methylvalerate => H2O + (R)-2-Oxo-3-methylpentanoate | cytosol | 4.2.1.9 | CP000140_1_174 or CP000140_1_2103 | -
pyruvate:2-oxobutanoate acetaldehydetransferase (decarboxylating) | Pyruvate + H+ + 2-Oxobutyrate => CO2 + 2-Aceto-2-hydroxybutanoate | cytosol | 2.2.1.6 | CP000140_1_1002 or CP000140_1_2102 | -
pyruvate:pyruvate acetaldehydetransferase (decarboxylating) | 2 Pyruvate + H+ => CO2 + (2S)-2-hydroxy-2-methyl-3-oxobutanoate | cytosol | 2.2.1.6 | CP000140_1_1002 or CP000140_1_2102 | -
(S)-2-Acetolactate methylmutase | (2S)-2-hydroxy-2-methyl-3-oxobutanoate <=> 2-Oxo-3-hydroxyisovalerate | cytosol | 1.1.1.86 | - | -
(R)-2,3-Dihydroxy-3-methylbutanoate:NADP+ oxidoreductase (isomerizing) | NADP + 2,3-Dihydroxy-isovalerate <=> H+ + NADPH + 2-Oxo-3-hydroxyisovalerate | cytosol | 1.1.1.86 | - | -
2,3-Dihydroxy-3-methylbutanoate:NADP+ oxidoreductase (isomerizing) | ALCTT + H+ + NADPH => NADP + 2,3-Dihydroxy-isovalerate | cytosol | 1.1.1.86 | - | -
2,3-Dihydroxy-3-methylbutanoate hydro-lyase | 2,3-Dihydroxy-isovalerate => H2O + 3-Methyl-2-oxobutanoate | cytosol | 4.2.1.9 | CP000140_1_174 or CP000140_1_2103 | -
(R)-2,3-Dihydroxy-3-methylbutanoate hydro-lyase | (2R)-2,3-dihydroxy-3-methylbutanoate => H2O + 3-Methyl-2-oxobutanoate | cytosol | 4.2.1.9 | CP000140_1_174 or CP000140_1_2103 | -

Subsystem: pyruvate fermentation to isobutanol (engineered)